Phosphatidylethanolamine Biosynthesis PE(22:1(13Z)/20:3(8Z,11Z,14Z)) (PW152430)

Organism: Bos taurus
Category: Metabolic
Propagated by homology from PW016552

Summary:
Phosphatidylethanolamines (PE) are a class of phospholipids that incorporate a phosphoric acid headgroup into a diacylglycerol backbone. They are the second most abundant phospholipid in eukaryotic cell membranes, and contrary to phosphatidylcholine, it is concentrated with phosphatidylserine in the cell membrane's inner leaflet. In Homo sapiens, there exist two phosphatidylethanolamine biosynthesis pathways. In the visualization, all enzymes that are dark green in colour are membrane-localized. The first pathway synthesizes phosphatidylethanolamine from ethanolamine via the Kennedy pathway. First, the cytosol-localized enzyme choline/ethanolamine kinase catalyzes the conversion of choline into phosphocholine. Second, choline-phosphate cytidylyltransferase, localized to the endoplasmic reticulum membrane, catalyzes the conversion of phosphocholine to CDP-choline. Last, choline/ethanolaminephosphotransferase catalyzes phosphatidylcholine biosynthesis from CDP-choline. It requires either magnesium or manganese ions as cofactors. Phosphatidylethanolamine is also synthesized from phosphatidylserine at the mitochondrial inner membrane by phosphatidylserine decarboxylase. Phosphatidylserine, itself, is synthesized using a base-exchange reaction with phosphatidylcholine. This reaction is catalyzed by phosphatidylserine synthase which is located in the endoplasmic reticulum membrane.

Reactions among these elements:
1. Ethanolamine + Adenosine triphosphate => O-Phosphoethanolamine + Adenosine diphosphate + Hydrogen Ion; enzyme: Choline/ethanolamine kinase
2. Cytidine triphosphate + O-Phosphoethanolamine => Pyrophosphate + CDP-ethanolamine; enzyme: Ethanolamine-phosphate cytidylyltransferase (PCYT2)
3. CDP-ethanolamine + DG(22:1(13Z)/20:3(8Z,11Z,14Z)/0:0) => Cytidine monophosphate + PE(22:1(13Z)/20:3(8Z,11Z,14Z)); enzyme: Choline/ethanolaminephosphotransferase
4. PC(22:1(13Z)/20:3(8Z,11Z,14Z)) + L-Serine => Choline + PS(22:1(13Z)/20:3(8Z,11Z,14Z)); enzyme: Phosphatidylserine synthase
5. PS(22:1(13Z)/20:3(8Z,11Z,14Z)) => PE(22:1(13Z)/20:3(8Z,11Z,14Z)) + Carbon dioxide; enzyme: Phosphatidylserine decarboxylase

Proteins:
Ethanolamine-phosphate cytidylyltransferase (PCYT2, Q5EA75)

Metabolites:
Adenosine diphosphate; Adenosine triphosphate; Carbon dioxide; CDP-ethanolamine; Choline; Cytidine monophosphate; Cytidine triphosphate; DG(22:1(13Z)/20:3(8Z,11Z,14Z)/0:0); Ethanolamine; Hydrogen Ion; L-Serine; O-Phosphoethanolamine; PC(22:1(13Z)/20:3(8Z,11Z,14Z)); PE(22:1(13Z)/20:3(8Z,11Z,14Z)); Phosphatidylcholine; PS(22:1(13Z)/20:3(8Z,11Z,14Z)); Pyrophosphate